Propanoate metabolism in an organism or community that the file does not name
Subsystem of SRR9220655.asm1 (Gibbons-Lab/2021_microbiome_course_data), a genome-scale metabolic model of an organism or community that the file does not name. It holds 3 reactions and 2 genes.
The model file names no subsystems; reactions are grouped by the subsystem or pathway that their identifiers have in BiGG, VMH, KEGG or MetaCyc, so a group may be only a fragment of its pathway.

reaction | equation | compartment | EC | gene rule | PMID
Acetyl-CoA synthase (propionate) | ATP + CoA + Propionate (n-C3:0) → AMP + Propanoyl-CoA + Diphosphate | cytosol | 6.2.1.17 | k141_26_186 | -
PACPT_1 | CoA + Propionyladenylate ⇌ AMP + Propanoyl-CoA | cytosol | - | k141_28_9 | -
APAT_1 | ATP + Propionate (n-C3:0) ⇌ Propionyladenylate + Diphosphate | cytosol | - | k141_28_9 | -